One subsystem of SRR9220801.asm1 (Gibbons-Lab/2021_microbiome_course_data), a genome-scale metabolic model of an organism or community that the file does not name: 105 reactions and 117 genes.
The model file names no subsystems; reactions are grouped by the subsystem or pathway that their identifiers have in BiGG, VMH, KEGG or MetaCyc, so a group may be only a fragment of its pathway.

- Arsenate + 2 Reduced glutathione + 2 H+ -> Arsenite + Oxidized glutathione + H2O in the cytosol. Arsenate reductase (EC 1.20.4.1), encoded by k141_138_38 or (k141_222_179 and k141_245_82). MetaNetX MNXR96113.
- Calcium [cytosol] + H+ [periplasm] -> Calcium [periplasm] + H+ [cytosol]. Calcium (Ca+2) transport out via proton antiport (periplasm), encoded by k141_57_20. MetaNetX MNXR96437.
- Calcium [cytosol] + Sodium [periplasm] <-> Calcium [periplasm] + Sodium [cytosol]. Calcium / sodium antiporter (1:1), encoded by k141_44_27. Rhea 29255, 29256; MetaNetX MNXR96460.
- 2 Coprogen + Reduced FMN -> 2 Coprogen unloaded (no Fe(III)) + 2 Fe2+ + FMN C17H19N4O9P + 2 H+ in the cytosol. Coprogen(Fe(III)) reductase, no gene assigned. MetaNetX MNXR96869.
- Coprogen unloaded (no Fe(III)) [cytosol] + H+ [periplasm] -> Coprogen unloaded (no Fe(III)) [periplasm] + H+ [cytosol]. Coprogen unloaded secretion, no gene assigned. MetaNetX MNXR96872.
- Coprogen unloaded (no Fe(III)) [periplasm] + H+ [periplasm] -> Coprogen unloaded (no Fe(III)) [extracellular space] + H+ [cytosol]. Coprogen unloaded secretion (extracellular), no gene assigned. MetaNetX MNXR96871.
- Fe2+ [cytosol] + H+ [periplasm] -> Fe2+ [periplasm] + H+ [cytosol]. Iron (Fe+2) transport out via proton antiport (periplasm), encoded by k141_75_16. Rhea 29439, 29440; MetaNetX MNXR99506.
- ATP [cytosol] + Fe2+ [periplasm] + H2O [cytosol] -> ADP [cytosol] + Fe2+ [cytosol] + H+ [cytosol] + Phosphate [cytosol]. Iron (II) transport via ABC system (periplasm), encoded by k141_222_68 or (k141_267_3 and k141_267_4 and k141_267_5 and k141_267_6). MetaNetX MNXR99504.
- Fe2+ [periplasm] + H+ [periplasm] -> Fe2+ [cytosol] + H+ [cytosol]. Iron (II) transport in via proton symport (periplasm), encoded by k141_204_16. Rhea 29579, 29580; MetaNetX MNXR99501.
- Fe2+ [periplasm] -> Fe2+ [cytosol]. Iron (+2) transport in via permease (no H+), encoded by k141_35_34. Rhea 28486, 28487; MetaNetX MNXR99505.
- 4 Fe2+ + 4 H+ + O2 -> 4 Iron (Fe3+) + 2 H2O in the periplasm. Ferroxidase (EC 1.16.3.1), encoded by k141_141_3 or k141_302_14. Rhea 11148, 11149; KEGG R00078; MetaNetX MNXR99561.
- ATP [cytosol] + Iron (Fe3+) [periplasm] + H2O [cytosol] -> ADP [cytosol] + Iron (Fe3+) [cytosol] + H+ [cytosol] + Phosphate [cytosol]. Iron (III) transport via ABC system (periplasm to cytoplasm) (EC 3.6.3.30), encoded by k141_76_81 or (k141_134_20 and k141_288_19) or (k141_184_43 and k141_288_19) or (k141_3_31 and k141_76_81). Rhea 12332, 12333; MetaNetX MNXR99525.
- 4 Cu+ + 4 H+ + O2 -> 4 Copper + 2 H2O in the periplasm. Cuprous Oxidase (Cu+1) (EC 1.16.3), encoded by k141_302_14. Rhea 30083, 30084; MetaNetX MNXR96948.
- Copper [periplasm] -> Copper [cytosol]. Copper transport in via permease (no H+), encoded by k141_35_34. Rhea 28703, 28704; MetaNetX MNXR96951.
- ATP [cytosol] + Copper [cytosol] + H2O [cytosol] -> ADP [cytosol] + Copper [periplasm] + H+ [cytosol] + Phosphate [cytosol]. Copper (Cu+2) ABC transporter (periplasm) (EC 3.6.3.4), encoded by k141_222_128 or k141_287_33. Rhea 10376, 10377; MetaNetX MNXR96950.
- Hydrogen cyanide + Thiosulfate -> H+ + Sulfite + Thiocyanate in the periplasm. Cyanide sulfurtransferase (periplasmic) (EC 2.8.1.1), encoded by k141_48_49 or k141_76_80. Rhea 16881, 16882; KEGG R01931; MetaNetX MNXR138187.
- 2-3-dihydroxybenzoylserine trimer-Fe-III [extracellular space] + H+ [periplasm] -> 2-3-dihydroxybenzoylserine trimer-Fe-III [periplasm] + H+ [cytosol]. 23dhbsz3  Fe III import, encoded by (k141_123_18 and k141_123_19 and k141_186_8 and k141_216_45) or (k141_123_18 and k141_123_19 and k141_186_8 and k141_218_22). MetaNetX MNXR97373.
- ATP [cytosol] + 2-3-dihydroxybenzoylserine trimer-Fe-III [periplasm] + H2O [cytosol] -> ADP [cytosol] + 2-3-dihydroxybenzoylserine trimer-Fe-III [cytosol] + H+ [cytosol] + Phosphate [cytosol]. 23dhbsz3 Fe III transport via ABC system periplasm, encoded by k141_216_36 and k141_216_38 and k141_216_39 and k141_216_40. MetaNetX MNXR97371.
- 2 2-3-dihydroxybenzoylserine trimer-Fe-III + Nicotinamide adenine dinucleotide phosphate - reduced -> 2 2-3-dihydroxybenzoylserine trimer + 2 Fe2+ + 3 H+ + Nicotinamide adenine dinucleotide phosphate in the cytosol. Fe(III)-(2,3-dihydroxybenzoylserine)3 reductase via NADPH, encoded by k141_35_9.
- 2-3-dihydroxybenzoylserine trimer + H2O -> 2-3-dihydroxybenzoylserine dimer + 2,3-dihydroxybenzoylserine + H+ in the cytosol. 23DHBS polymer hydrolase, encoded by k141_216_44. MetaNetX MNXR97376.
- 2-3-dihydroxybenzoylserine dimer + H2O -> 2 2,3-dihydroxybenzoylserine + H+ in the cytosol. 23DHBS polymer hydrolase, encoded by k141_216_44. MetaNetX MNXR97375.
- Flavin adenine dinucleotide reduced + 2 2-3-dihydroxybenzoylserine trimer-Fe-III -> 2 2-3-dihydroxybenzoylserine trimer + Flavin adenine dinucleotide oxidized + 2 Fe2+ + 4 H+ in the cytosol. Fe3dhbzs3 Fe III reduction and offloading, encoded by k141_216_44. MetaNetX MNXR99539.
- 2 2-3-dihydroxybenzoylserine trimer-Fe-III + Reduced FMN -> 2 2-3-dihydroxybenzoylserine trimer + 2 Fe2+ + FMN C17H19N4O9P + 4 H+ in the cytosol. Fe3dhbzs3 Fe III reduction and offloading, encoded by k141_216_44. MetaNetX MNXR99540.
- 2 2-3-dihydroxybenzoylserine trimer-Fe-III + Reduced riboflavin -> 2 2-3-dihydroxybenzoylserine trimer + 2 Fe2+ + 4 H+ + Riboflavin C17H20N4O6 in the cytosol. Fe3dhbzs3 Fe III reduction and offloading, encoded by k141_216_44. MetaNetX MNXR99541.
- Reduced FMN + Isethionic acid + O2 -> FMN C17H19N4O9P + Glycolaldehyde + H2O + H+ + Sulfite in the cytosol. FMNH2-dependent monooxygenase (EC 1.14.14.5), encoded by k141_151_27. Rhea 29715, 29716; MetaNetX MNXR99485.
- Reduced FMN + Methanesulfonate + O2 -> Formaldehyde + FMN C17H19N4O9P + H2O + H+ + Sulfite in the cytosol. FMNH2-dependent monooxygenase (methanesulfonate) (EC 1.14.14.34, 1.14.14.5), encoded by k141_151_27. Rhea 29307, 29308; KEGG R10206; MetaNetX MNXR99487.
- Ethanesulfonate + Reduced FMN + O2 -> Acetaldehyde + FMN C17H19N4O9P + H2O + H+ + Sulfite in the cytosol. FMNH2-dependent monooxygenase (ethanesulfonate), encoded by k141_151_27. Rhea 29727, 29728; MetaNetX MNXR99489.
- Butanesulfonate + Reduced FMN + O2 -> Butanal + FMN C17H19N4O9P + H2O + H+ + Sulfite in the cytosol. FMNH2-dependent monooxygenase (butanesulfonate) (EC 1.14.14.5), encoded by k141_151_27. MetaNetX MNXR99491.
- Reduced FMN + O2 + Sulfoacetate -> FMN C17H19N4O9P + Glyoxylate + H2O + H+ + Sulfite in the cytosol. FMNH2-dependent monooxygenase (sulfoacetate), encoded by k141_151_27. Rhea 29311, 29312; MetaNetX MNXR99495.
- 2 Fe(III)dicitrate + Nicotinamide adenine dinucleotide phosphate - reduced -> 4 Citrate + 2 Fe2+ + H+ + Nicotinamide adenine dinucleotide phosphate in the cytosol. Ferric-dicitrate reductase via nadph, encoded by k141_35_9.
- ATP [cytosol] + Fe(III)dicitrate [periplasm] + H2O [cytosol] -> ADP [cytosol] + 2 Citrate [cytosol] + Iron (Fe3+) [cytosol] + H+ [cytosol] + Phosphate [cytosol]. Iron transport from ferric-dicitrate via ABC system (periplasm), encoded by k141_33_18 or (k141_286_29 and k141_286_30) or (k141_33_18 and k141_33_19 and k141_33_20) or (k141_92_4 and k141_92_5 and k141_92_6 and k141_92_7). MetaNetX MNXR99508.
- ATP [cytosol] + Ferric 2,3-dihydroxybenzoylserine [periplasm] + H2O [cytosol] -> ADP [cytosol] + Ferric 2,3-dihydroxybenzoylserine [cytosol] + H+ [cytosol] + Phosphate [cytosol]. Ferric 2,3-dihydroxybenzoylserine transport via ABC system (periplasm), encoded by k141_216_36 and k141_216_38 and k141_216_39 and k141_216_40. MetaNetX MNXR99511.
- Ferric 2,3-dihydroxybenzoylserine -> 2,3-dihydroxybenzoylserine + Iron (Fe3+) in the cytosol. Release of Fe(III) from ferric 2,3-dihydroxybenzoylserine, no gene assigned. MetaNetX MNXR99510.
- ATP [cytosol] + Fe(III)hydroxamate [periplasm] + H2O [cytosol] -> ADP [cytosol] + Fe(III)hydroxamate [cytosol] + H+ [cytosol] + Phosphate [cytosol]. Ferric-dicitrate transport via ABC system (periplasm), encoded by k141_33_18 and k141_33_19 and k141_33_20. MetaNetX MNXR99519.
- 2 Fe(III)hydroxamate + Reduced FMN -> 2 Fe2+ + 2 Fe(III)hydoxamate, unloaded + FMN C17H19N4O9P + 2 H+ in the cytosol. Fe(III)hydroxamate reductase, no gene assigned. MetaNetX MNXR99515.
- Fe(III)hydoxamate, unloaded [cytosol] + H+ [periplasm] -> Fe(III)hydoxamate, unloaded [periplasm] + H+ [cytosol]. Fe(III)hydroxamate unloaded secretion, no gene assigned. MetaNetX MNXR99517.
- Fe(III)hydoxamate, unloaded [periplasm] + H+ [periplasm] -> Fe(III)hydoxamate, unloaded [extracellular space] + H+ [cytosol]. Fe(III)hydroxamate unloaded secretion (extracellular), no gene assigned. MetaNetX MNXR99518.
- ATP [cytosol] + Fe-enterobactin [periplasm] + H2O [cytosol] -> ADP [cytosol] + Fe-enterobactin [cytosol] + H+ [cytosol] + Phosphate [cytosol]. Fe-enterobactin transport via ABC system (periplasm) (EC 3.6.3.34), encoded by k141_216_36 and k141_216_38 and k141_216_39 and k141_216_40. MetaNetX MNXR99546.
- Fe-enterobactin + 3 H2O -> 3 2,3-dihydroxybenzoylserine + Iron (Fe3+) + 2 H+ in the cytosol. Enterochelin Esterase (Fe containing), encoded by k141_216_44. Rhea 30111, 30112; MetaNetX MNXR97935.
- Fe-enterobactin + H2O + H+ -> 2-3-dihydroxybenzoylserine trimer-Fe-III in the cytosol. Enterochelin Esterase (Fe containing), encoded by k141_216_44.
- Flavin adenine dinucleotide reduced + 2 Fe-enterobactin -> 2 Enterochelin + Flavin adenine dinucleotide oxidized + 2 Fe2+ + 2 H+ in the cytosol. Fe-enterobactin reduction (Fe(III)-unloading), encoded by k141_216_44. MetaNetX MNXR99543.
- Enterochelin + 3 H2O -> 3 2,3-dihydroxybenzoylserine + 2 H+ in the cytosol. Enterochelin Esterase (EC 3.1.1), encoded by k141_216_44. Rhea 28018, 28019; MetaNetX MNXR97934.
- Enterochelin + H2O -> 2-3-dihydroxybenzoylserine trimer in the cytosol. Enterobactin hydrolase, encoded by k141_216_44. MetaNetX MNXR97938.
- 2 Fe-enterobactin + Reduced FMN -> 2 Enterochelin + 2 Fe2+ + FMN C17H19N4O9P + 2 H+ in the cytosol. Fe-enterobactin reduction (Fe(III)-unloading), encoded by k141_216_44. MetaNetX MNXR99544.
- 2 Fe-enterobactin + Reduced riboflavin -> 2 Enterochelin + 2 Fe2+ + 2 H+ + Riboflavin C17H20N4O6 in the cytosol. Fe-enterobactin reduction (Fe(III)-unloading), encoded by k141_216_44. MetaNetX MNXR99545.
- 2 Fe-enterobactin + Nicotinamide adenine dinucleotide phosphate - reduced -> 2 Enterochelin + 2 Fe2+ + H+ + Nicotinamide adenine dinucleotide phosphate in the cytosol. Fe-enterobactin reduction via nadph, encoded by k141_35_9.
- Enterochelin [periplasm] + H+ [periplasm] -> Enterochelin [extracellular space] + H+ [cytosol]. Enterochelin transport (secretion periplasm), encoded by k141_35_41. MetaNetX MNXR99548.
- ATP [cytosol] + Generic ferrioxamine-Fe-III [periplasm] + H2O [cytosol] -> ADP [cytosol] + Generic ferrioxamine-Fe-III [cytosol] + H+ [cytosol] + Phosphate [cytosol]. Ferroxamine transport via ABC system (periplasm), encoded by k141_33_18 or (k141_286_29 and k141_286_30) or (k141_33_18 and k141_33_19 and k141_33_20). MetaNetX MNXR143100.
- Flavin adenine dinucleotide reduced + 2 Generic ferrioxamine-Fe-III -> Flavin adenine dinucleotide oxidized + 2 Fe2+ + 2 Ferroxamine minus Fe(3) + 2 H+ in the cytosol. Ferroxamine reductase, encoded by k141_134_45 or k141_98_89. MetaNetX MNXR143097.
- Ferroxamine minus Fe(3) [cytosol] + H+ [periplasm] -> Ferroxamine minus Fe(3) [periplasm] + H+ [cytosol]. Ferroxamine (minus Fe3) secretion (to periplasm), no gene assigned. MetaNetX MNXR99555.
- Ferroxamine minus Fe(3) [periplasm] + H+ [periplasm] -> Ferroxamine minus Fe(3) [extracellular space] + H+ [cytosol]. Ferroxamine (minus Fe3) secretion (to extracellular), no gene assigned. MetaNetX MNXR99554.
- 2 Generic ferrioxamine-Fe-III + Reduced FMN -> 2 Fe2+ + 2 Ferroxamine minus Fe(3) + FMN C17H19N4O9P + 2 H+ in the cytosol. Ferroxamine reductase, encoded by k141_134_45 or k141_98_89. MetaNetX MNXR143098.
- 2 Generic ferrioxamine-Fe-III + Reduced riboflavin -> 2 Fe2+ + 2 Ferroxamine minus Fe(3) + 2 H+ + Riboflavin C17H20N4O6 in the cytosol. Ferroxamine reductase, encoded by k141_134_45 or k141_98_89. MetaNetX MNXR143099.
- ATP [cytosol] + H2O [cytosol] + Mercury charged 2 [cytosol] -> ADP [cytosol] + H+ [cytosol] + Mercury charged 2 [periplasm] + Phosphate [cytosol]. Mercury (Hg+2) ABC transporter (periplasm), encoded by k141_222_128. MetaNetX MNXR100623.
- H+ [periplasm] + Mercury charged 2 [cytosol] -> H+ [cytosol] + Mercury charged 2 [periplasm]. Mercury (Hg+2) transport out via proton antiport (periplasm), encoded by k141_75_16. MetaNetX MNXR100624.
- Magnesium [periplasm] -> Magnesium [cytosol]. Magnesium (+2) transport in via diffusion, encoded by k141_48_75 or k141_98_50. Rhea 29827, 29828; MetaNetX MNXR101507.
- ATP [cytosol] + H2O [cytosol] + Magnesium [periplasm] -> ADP [cytosol] + H+ [cytosol] + Magnesium [cytosol] + Phosphate [cytosol]. Magnesium (Mg+2) ABC transporter (ubtake, periplasm) (EC 3.6.3.2), encoded by k141_142_12 or k141_246_9. Rhea 10260, 10261; MetaNetX MNXR101505.
- ATP [cytosol] + H2O [cytosol] + Molybdate [periplasm] -> ADP [cytosol] + H+ [cytosol] + Molybdate [cytosol] + Phosphate [cytosol]. Molybdate transport via ABC system (periplasm) (EC 3.6.3.29), encoded by k141_125_118 or (k141_125_117 and k141_125_118) or (k141_125_117 and k141_125_118 and k141_125_119) or (k141_288_19 and k141_288_20 and k141_288_21) or (k141_288_19 and k141_288_20 and k141_288_21 and k141_288_22) or (k141_288_19 and k141_288_20 and k141_288_21 and k141_75_19). Rhea 22020, 22021; MetaNetX MNXR101689.
- Nitrous oxide [periplasm] <-> Nitrous oxide [cytosol]. Nitrious oxide transport (diffusion), spontaneous (no gene). MetaNetX MNXR101797.
- 3 H+ [periplasm] + 2 Sodium [cytosol] -> 3 H+ [cytosol] + 2 Sodium [periplasm]. Sodium proton antiporter (H:NA is 1.5) (periplasm), encoded by k141_286_14. Rhea 29247, 29248; MetaNetX MNXR101914.
- 2 H+ [periplasm] + Sodium [cytosol] -> 2 H+ [cytosol] + Sodium [periplasm]. Sodium proton antiporter (H:NA is 2) (periplasm), encoded by k141_184_95. Rhea 29251, 29252; MetaNetX MNXR101915.
- H+ [periplasm] + Sodium [cytosol] -> H+ [cytosol] + Sodium [periplasm]. Sodium transport out via proton antiport (cytoplasm to periplasm), encoded by k141_109_29 or k141_125_35 or k141_222_13 or k141_286_21 or k141_292_2 or k141_57_20. Rhea 29419, 29420; MetaNetX MNXR101803.
- Ammonium [periplasm] <-> Ammonium [cytosol]. Ammonia reversible transport (periplasm), encoded by k141_262_10 (can also be spontaneous). Rhea 28747, 28748; MetaNetX MNXR101950.
- Nitric oxide [periplasm] <-> Nitric oxide [cytosol]. NO transport (diffusion), spontaneous (no gene). MetaNetX MNXR101998.
- O2 [periplasm] <-> O2 [cytosol]. O2 transport via diffusion (periplasm), spontaneous (no gene). MetaNetX MNXR102090.
- H+ [periplasm] + Phosphate [periplasm] -> H+ [cytosol] + Phosphate [cytosol]. Phosphate reversible transport via symport (periplasm), encoded by k141_123_2 or k141_222_158. Rhea 29939, 29940; MetaNetX MNXR102872.
- Phosphate [cytosol] -> Phosphate [periplasm]. Phosphate export via facillated diffusion (periplasm), encoded by k141_86_9.
- ATP [cytosol] + H2O [cytosol] + Phosphate [periplasm] -> ADP [cytosol] + H+ [cytosol] + 2 Phosphate [cytosol]. Phosphate transport via ABC system (uptake, periplasm) (EC 3.6.3.27), encoded by (k141_171_25 and k141_171_26 and k141_171_27) or (k141_171_24 and k141_171_25 and k141_171_26 and k141_171_27) or (k141_171_24 and k141_171_25 and k141_171_26 and k141_171_27 and k141_222_86). Rhea 24440, 24441; MetaNetX MNXR102870.
- ATP [cytosol] + H2O [cytosol] + Salmochelin-S4-Fe-III [periplasm] -> ADP [cytosol] + H+ [cytosol] + Phosphate [cytosol] + Salmochelin-S4-Fe-III [cytosol]. Salmochelin S4 Fe III transport via ABC system periplasm, encoded by k141_216_36 and k141_216_38 and k141_216_39 and k141_216_40. MetaNetX MNXR104256.
- Reduced FMN + 2 Salmochelin-S4-Fe-III -> 2 Fe2+ + FMN C17H19N4O9P + 4 H+ + 2 Salmochelin-S4 in the cytosol. Salmochelin S4 Fe III reduction Fe III unloading, no gene assigned. MetaNetX MNXR104254.
- H+ [periplasm] + Salmochelin-S4 [periplasm] -> H+ [cytosol] + Salmochelin-S4 [extracellular space]. Salmochelin S4 transport secretion periplasm, no gene assigned. MetaNetX MNXR104261.
- Selenite [extracellular space] <-> Selenite [cytosol]. Selenite transport via diffusion, cytosol, no gene assigned. Rhea 34891, 34892; MetaNetX MNXR104325.
- ATP [cytosol] + H2O [cytosol] + Selenate [periplasm] -> ADP [cytosol] + H+ [cytosol] + Phosphate [cytosol] + Selenate [cytosol]. Selenatenate transport via ABC system (periplasm), encoded by (k141_151_25 and k141_151_26 and k141_151_28) or (k141_273_20 and k141_273_21 and k141_273_22) or (k141_288_19 and k141_288_21 and k141_75_19) or (k141_288_19 and k141_288_20 and k141_288_21 and k141_288_22) or (k141_288_19 and k141_288_20 and k141_288_21 and k141_75_19).
- Menaquinol 8 + Selenate -> H2O + Menaquinone 8 + Selenite in the cytosol. Selenate reductase, encoded by k141_265_5 or (k141_122_22 and k141_122_23) or (k141_122_22 and k141_122_23 and k141_122_24 and k141_122_25). Rhea 34939, 34940; MetaNetX MNXR104323.
- 2 H+ [periplasm] + Selenate [periplasm] -> 2 H+ [cytosol] + Selenate [cytosol]. Selenate transport via proton symport (periplasm), encoded by k141_288_19 and k141_288_20 and k141_288_21 and k141_288_22. MetaNetX MNXR104328.
- ATP [cytosol] + H2O [cytosol] + Selenite [periplasm] -> ADP [cytosol] + H+ [cytosol] + Phosphate [cytosol] + Selenite [cytosol]. Selenite ABC transporter (periplasm), encoded by (k141_288_19 and k141_288_20 and k141_288_21 and k141_288_22) or (k141_288_19 and k141_288_20 and k141_288_21 and k141_75_19).
- H+ [periplasm] + Selenite [periplasm] -> H+ [cytosol] + Selenite [cytosol]. Selenite transport via proton symport (periplasm), encoded by k141_288_19 and k141_288_20 and k141_288_21 and k141_288_22. MetaNetX MNXR104445.
- H+ [periplasm] + Sulfate [periplasm] -> H+ [cytosol] + Sulfate [cytosol]. Sulfate transport in via proton symport (periplasm to cytoplasm), encoded by k141_288_11 or k141_79_11. Rhea 28574, 28575; MetaNetX MNXR104466.
- ATP [cytosol] + H2O [cytosol] + Sulfate [periplasm] -> ADP [cytosol] + H+ [cytosol] + Phosphate [cytosol] + Sulfate [cytosol]. Sulfate transport via ABC system (periplasm) (EC 3.6.3.25), encoded by (k141_125_117 and k141_125_118 and k141_125_119) or (k141_288_19 and k141_288_20 and k141_288_21) or (k141_288_19 and k141_288_20 and k141_288_21 and k141_288_22) or (k141_288_19 and k141_288_20 and k141_288_21 and k141_75_19). Rhea 10192, 10193; MetaNetX MNXR104655.
- ATP [cytosol] + H2O [cytosol] + Thiosulfate [periplasm] -> ADP [cytosol] + H+ [cytosol] + Phosphate [cytosol] + Thiosulfate [cytosol]. Thiosulfate transport via ABC system (periplasm) (EC 3.6.3.25), encoded by (k141_288_19 and k141_288_20 and k141_288_21) or (k141_288_19 and k141_288_20 and k141_288_21 and k141_288_22) or (k141_288_19 and k141_288_20 and k141_288_21 and k141_75_19). Rhea 29871, 29872; MetaNetX MNXR104964.
- ATP [cytosol] + Cadmium [cytosol] + H2O [cytosol] -> ADP [cytosol] + Cadmium [periplasm] + H+ [cytosol] + Phosphate [cytosol]. Cadmium (Cd+2) ABC transporter (periplasm) (EC 3.6.3.3, 3.6.3.46), encoded by k141_222_128. Rhea 12132, 12133; MetaNetX MNXR96495.
- Cadmium [periplasm] -> Cadmium [cytosol]. Cadmium (+2) transport in via permease (no H+), encoded by k141_35_34. Rhea 28707, 28708; MetaNetX MNXR96499.
- Cadmium [cytosol] + H+ [periplasm] -> Cadmium [periplasm] + H+ [cytosol]. Cadmium (Cd+2) transport out via proton antiport (periplasm), encoded by k141_125_130 or k141_75_16. Rhea 28739, 28740; MetaNetX MNXR96497.
- 2 Chloride [cytosol] + H+ [periplasm] -> 2 Chloride [periplasm] + H+ [cytosol]. Chloride transport out via proton antiport (2:1) (periplasm), encoded by k141_122_20 or k141_33_22. Rhea 29567, 29568; MetaNetX MNXR96796.
- Chloride [periplasm] -> Chloride [cytosol]. Chloride ion transport in via diffusion (periplasm), encoded by k141_122_20.
- ATP [cytosol] + Co2+ [cytosol] + H2O [cytosol] -> ADP [cytosol] + Co2+ [periplasm] + H+ [cytosol] + Phosphate [cytosol]. Cobalt (Co+2) ABC transporter (periplasm), encoded by k141_222_128 or (k141_154_14 and k141_221_10). Rhea 32779, 32780; MetaNetX MNXR96819.
- Co2+ [periplasm] -> Co2+ [cytosol]. Cobalt transport in via permease (no H+), encoded by k141_35_34 or k141_48_75 or k141_98_50. Rhea 28578, 28579; MetaNetX MNXR96821.
- Co2+ [cytosol] + H+ [periplasm] -> Co2+ [periplasm] + H+ [cytosol]. Cobalt (Co+2) transport out via proton antiport (periplasm), encoded by k141_125_130 or k141_75_16. MetaNetX MNXR96820.
- ATP [cytosol] + Co2+ [periplasm] + H2O [cytosol] -> ADP [cytosol] + Co2+ [cytosol] + H+ [cytosol] + Phosphate [cytosol]. Cobalt II transport via ABC system periplasm I, encoded by k141_115_10 or k141_221_10 or (k141_154_14 and k141_221_10). Rhea 32779, 32780; MetaNetX MNXR96862.
- ATP [cytosol] + H2O [cytosol] + Potassium [periplasm] -> ADP [cytosol] + H+ [cytosol] + Potassium [cytosol] + Phosphate [cytosol]. Potassium ABC transporter (periplasm) (EC 3.6.3.10, 3.6.3.12), encoded by (k141_226_12 and k141_226_13 and k141_226_14) or (k141_226_12 and k141_226_13 and k141_226_14 and k141_226_15). Rhea 16777, 16778; MetaNetX MNXR100657.
- H+ [periplasm] + Potassium [cytosol] -> H+ [cytosol] + Potassium [periplasm]. Potassium transport out via proton antiport (periplasm), encoded by k141_109_1 or k141_125_35 or k141_184_64 or k141_222_13 or k141_286_21 or k141_292_2 or k141_57_20. Rhea 29467, 29468; MetaNetX MNXR100939.
- H+ [periplasm] + Potassium [periplasm] -> H+ [cytosol] + Potassium [cytosol]. Potassium transport in via proton symport (periplasm), encoded by k141_141_37 or k141_253_13 or k141_73_1 or (k141_141_37 and k141_48_32) or (k141_141_37 and k141_98_94) or (k141_141_37 and k141_48_32 and k141_98_94). Rhea 28490, 28491; MetaNetX MNXR100951.
- H+ [periplasm] + Manganese [cytosol] -> H+ [cytosol] + Manganese [periplasm]. Manganese (Mn+2) transport out via proton antiport (periplasm), encoded by k141_125_130 or k141_75_16. MetaNetX MNXR101669.
- Manganese [periplasm] -> Manganese [cytosol]. Manganese transport in via permease (no H+), encoded by k141_35_34. Rhea 28699, 28700; MetaNetX MNXR101670.
- ATP [cytosol] + H2O [cytosol] + Manganese [periplasm] -> ADP [cytosol] + H+ [cytosol] + Manganese [cytosol] + Phosphate [cytosol]. Manganese Mn2 transport via ABC system periplasm (EC 3.6.3.35), encoded by k141_214_45 or (k141_214_45 and k141_214_46) or (k141_267_3 and k141_267_4 and k141_267_5) or (k141_267_3 and k141_267_4 and k141_267_5 and k141_267_6). Rhea 17365, 17366; MetaNetX MNXR101680.
- ATP [cytosol] + H2O [cytosol] + Nickel [cytosol] -> ADP [cytosol] + H+ [cytosol] + Nickel [periplasm] + Phosphate [cytosol]. Nickle (Ni+2) ABC transporter (periplasm) (EC 3.6.3.24), encoded by k141_222_128 or k141_222_139 or k141_222_140. Rhea 15557, 15558; MetaNetX MNXR101955.
- Nickel [periplasm] -> Nickel [cytosol]. Nickel (+2) transport in via permease (no H+), encoded by k141_48_75 or k141_98_50. Rhea 29831, 29832; MetaNetX MNXR101958.
- H+ [periplasm] + Nickel [cytosol] -> H+ [cytosol] + Nickel [periplasm]. Nickle (Ni+2) transport out via proton antiport (periplasm), encoded by k141_125_130 or k141_75_16. MetaNetX MNXR101956.
- ATP [cytosol] + H2O [cytosol] + Nickel [periplasm] -> ADP [cytosol] + H+ [cytosol] + Nickel [cytosol] + Phosphate [cytosol]. Nickel transport via ABC system (uptake, periplasm) (EC 3.6.3.24), encoded by k141_222_136 or k141_246_9 or (k141_154_14 and k141_221_10) or (k141_222_136 and k141_222_137 and k141_222_138 and k141_222_139 and k141_222_140). Rhea 15557, 15558; MetaNetX MNXR101959.
- H+ [periplasm] + Nitrite [periplasm] -> H+ [cytosol] + Nitrite [cytosol]. Nitrite transport in via proton symport, reversible (periplasm), encoded by k141_119_5 or k141_169_11 or k141_222_30 or k141_57_12. MetaNetX MNXR101984.
- Nitrite [cytosol] + Nitrate [periplasm] -> Nitrite [periplasm] + Nitrate [cytosol]. Nitrate transport in via nitrite antiport (periplasm), encoded by k141_119_5 or k141_57_12. Rhea 28743, 28744; MetaNetX MNXR101995.
- ATP [cytosol] + H2O [cytosol] + Zinc [cytosol] -> ADP [cytosol] + H+ [cytosol] + Phosphate [cytosol] + Zinc [periplasm]. Zinc (Zn+2) ABC transporter, efflux (periplasm) (EC 3.6.3.5), encoded by k141_222_128. Rhea 20621, 20622; MetaNetX MNXR105277.
- Zinc [periplasm] -> Zinc [cytosol]. Zinc transport in via permease (no H+), encoded by k141_35_34. Rhea 29351, 29352; MetaNetX MNXR105280.
- H+ [periplasm] + Zinc [cytosol] -> H+ [cytosol] + Zinc [periplasm]. Zinc (Zn+2) transport out via proton antiport (periplasm), encoded by k141_125_130 or k141_75_16. Rhea 28839, 28840; MetaNetX MNXR105278.
- ATP [cytosol] + H2O [cytosol] + Zinc [periplasm] -> ADP [cytosol] + H+ [cytosol] + Phosphate [cytosol] + Zinc [cytosol]. Zinc (Zn+2) transport via ABC system (periplasm) (EC 3.6.3.5), encoded by k141_214_45 or (k141_214_44 and k141_214_46) or (k141_214_45 and k141_214_46) or (k141_214_44 and k141_214_45 and k141_214_46). Rhea 29795, 29796; MetaNetX MNXR105281.

Subsystem: Inorganic Ion Transport and Metabolism